# D-Amino acid metabolism - Yersinia pestis Harbin35
KEGG pathway ypj00470
Organism: Yersinia pestis Harbin35 (Prokaryotes > Bacteria > Enterobacteria > Yersinia)
Genes are placed on KEGG's reference pathway by orthology. The organism may not use every step.
Class: Metabolism > Metabolism of other amino acids

Staphylopine biosynthesis, L-histidine => staphylopine (module M00949, partly present)
(1) L-Histidine <=> D-Histidine. Reaction R12313. No gene is listed for this step.
(2) D-Histidine => (2S)-2-Amino-4-{[(1R)-1-carboxy-2-(1H-imidazol-4-yl)ethyl]amino}butanoate. S-Adenosyl-L-methionine + D-Histidine <=> (2S)-2-Amino-4-{[(1R)-1-carboxy-2-(1H-imidazol-4-yl)ethyl]amino}butanoate + 5'-Methylthioadenosine (R12341, EC 2.5.1.152). Catalysed by histidine 2-aminobutanoyltransferase: CH55_1202.
(3) (2S)-2-Amino-4-{[(1R)-1-carboxy-2-(1H-imidazol-4-yl)ethyl]amino}butanoate => Staphylopine. Staphylopine + NADP+ + H2O <=> (2S)-2-Amino-4-{[(1R)-1-carboxy-2-(1H-imidazol-4-yl)ethyl]amino}butanoate + Pyruvate + NADPH + H+ (R12237, EC 1.5.1.52). Catalysed by staphylopine/pseudopaline/yersinopine dehydrogenase: CH55_1201.

Further reactions
* L-Arginine <=> D-Arginine (R00567, EC 5.1.1.10). Catalysed by amino-acid racemase: CH55_18; amino-acid racemase: alr (CH55_262).
* L-Alanine <=> D-Alanine (R00401, EC 5.1.1.1). Catalysed by alanine racemase: alr (CH55_3443).
* D-Alanine => D-Alanyl-D-alanine. ATP + 2 D-Alanine <=> ADP + Orthophosphate + D-Alanyl-D-alanine (R01150, EC 6.3.2.4). Catalysed by D-alanine-D-alanine ligase: CH55_2294.
* L-Glutamine <=> D-Glutamine (R00579, EC 5.1.1.10). Catalysed by amino-acid racemase: CH55_18; amino-acid racemase: alr.
* D-Glutamine => D-Glutamate. D-Glutamine + H2O <=> D-Glutamate + Ammonia (R01579, EC 3.5.1.2). Catalysed by glutaminase: glsA (CH55_3592).
* D-Glutamate => UDP-N-acetylmuramoyl-L-alanyl-D-glutamate. ATP + UDP-N-acetylmuramoyl-L-alanine + D-Glutamate <=> ADP + Orthophosphate + UDP-N-acetylmuramoyl-L-alanyl-D-glutamate (R02783, EC 6.3.2.9). Catalysed by UDP-N-acetylmuramoylalanine--D-glutamate ligase: murD (CH55_2290).
* N-Acetyl-D-glutamate <=> N-Acetyl-L-glutamate (R13097, EC 5.1.1.25). Catalysed by L-Ala-D/L-Glu epimerase / N-acetyl-D-glutamate racemase: CH55_418.
* L-Glutamate <=> D-Glutamate (R00260, EC 5.1.1.3). Catalysed by glutamate racemase: murI (CH55_3097).
* L-Serine <=> D-Serine (R00589, EC 5.1.1.10). Catalysed by amino-acid racemase: CH55_18; amino-acid racemase: alr.
* L-Ornithine <=> D-Ornithine (R00672, EC 5.1.1.10). Catalysed by amino-acid racemase: CH55_18; amino-acid racemase: alr.
* D-Phenylalanine => Phenylpyruvate. D-Phenylalanine + H2O + Quinone <=> Phenylpyruvate + Ammonia + Hydroquinone (R01374, EC 1.4.5.1). Catalysed by D-amino-acid dehydrogenase: CH55_590.
* L-Cysteine <=> D-Cysteine (R00903, EC 5.1.1.10). Catalysed by amino-acid racemase: CH55_18; amino-acid racemase: alr.
* D-Cysteine => Pyruvate. D-Cysteine + H2O <=> Hydrogen sulfide + Ammonia + Pyruvate (R01874, EC 4.4.1.15). Catalysed by D-cysteine desulfhydrase: dcyD (CH55_830).
* LL-2,6-Diaminoheptanedioate <=> meso-2,6-Diaminoheptanedioate (R02735, EC 5.1.1.7). Catalysed by diaminopimelate epimerase: dapF (CH55_3170).
* meso-2,6-Diaminoheptanedioate => L-Lysine. meso-2,6-Diaminoheptanedioate <=> L-Lysine + CO2 (R00451, EC 4.1.1.20). Catalysed by diaminopimelate decarboxylase: lysA (CH55_3746).
* L-Lysine <=> D-Lysine (R00460, EC 5.1.1.10). Catalysed by amino-acid racemase: CH55_18; amino-acid racemase: alr.
* Pseudopaline + NADP+ + H2O <=> N-[(3S)-3-Amino-3-carboxypropyl]-L-histidine + 2-Oxoglutarate + NADPH + H+ (R13703). Catalysed by staphylopine/pseudopaline/yersinopine dehydrogenase: CH55_1201.
